Anaplerotic Reactions in an organism or community that the file does not name
Subsystem of SRR9220022.asm1 (Gibbons-Lab/2021_microbiome_course_data), a genome-scale metabolic model of an organism or community that the file does not name. It holds 5 reactions and 7 genes.
The model file names no subsystems; reactions are grouped by the subsystem or pathway that their identifiers have in BiGG, VMH, KEGG or MetaCyc, so a group may be only a fragment of its pathway.

1. Malic enzyme (NAD), EC 1.1.1.38, 1.1.1.39
   L-Malate + NAD+ => CO2 + NADH + Pyruvate  (cytosol)
   Genes: k141_194_21 or k141_445_49

2. Malic enzyme (NADP), EC 1.1.1.40
   L-Malate + NADP+ => CO2 + NADPH + Pyruvate  (cytosol)
   Genes: k141_194_21 or k141_445_49

3. Inorganic diphosphatase, EC 3.6.1.1
   H2O + Diphosphate => H+ + 2 Phosphate  (cytosol)
   Genes: k141_1537_22 or k141_1537_28 or k141_241_7 or k141_497_50

4. Inorganic triphosphatase, EC 3.6.1.25
   H2O + Inorganic triphosphate => H+ + Phosphate + Diphosphate  (cytosol)
   Genes: k141_1537_22

5. Phosphoenolpyruvate carboxykinase, EC 4.1.1.49
   ATP + Oxaloacetate => ADP + CO2 + Phosphoenolpyruvate  (cytosol)
   Genes: k141_527_27